One subsystem of SRR9220375.asm1 (Gibbons-Lab/2021_microbiome_course_data), a genome-scale metabolic model of an organism or community that the file does not name: 13 reactions and 20 genes.
The model file names no subsystems; reactions are grouped by the subsystem or pathway that their identifiers have in BiGG, VMH, KEGG or MetaCyc, so a group may be only a fragment of its pathway.

1. L-arginine transport via ABC system, EC 3.6.3.21
   L-Arginine [extracellular space] + ATP [cytosol] + H2O [cytosol] → ADP [cytosol] + L-Arginine [cytosol] + H+ [cytosol] + Phosphate [cytosol]
   Genes: k141_1592_134 or k141_239_2 or k141_606_110 or k141_606_111 or (k141_1592_133 and k141_1592_134) or (k141_1592_132 and k141_1592_134 and k141_606_111)

2. L-asparagine transport via ABC system
   L-Asparagine [extracellular space] + ATP [cytosol] + H2O [cytosol] → ADP [cytosol] + L-Asparagine [cytosol] + H+ [cytosol] + Phosphate [cytosol]
   Genes: k141_1592_134 or k141_239_2 or k141_606_110 or k141_606_111

3. Glycine transport via ABC system
   ATP [cytosol] + Glycine [extracellular space] + H2O [cytosol] → ADP [cytosol] + Glycine [cytosol] + H+ [cytosol] + Phosphate [cytosol]
   Genes: k141_1592_134 or k141_239_2 or k141_606_110 or k141_606_111

4. L-lysine transport via ABC system, EC 3.6.3.21
   ATP [cytosol] + H2O [cytosol] + L-Lysine [extracellular space] → ADP [cytosol] + H+ [cytosol] + L-Lysine [cytosol] + Phosphate [cytosol]
   Genes: k141_1592_134 or k141_239_2 or k141_606_110 or k141_606_111

5. NAabc
   ATP [cytosol] + H2O [cytosol] + Sodium [extracellular space] → ADP [cytosol] + H+ [cytosol] + Sodium [cytosol] + Phosphate [cytosol]
   Genes: k141_1592_149

6. NO3abc
   ATP [cytosol] + H2O [cytosol] + Nitrate [extracellular space] → ADP [cytosol] + H+ [cytosol] + Nitrate [cytosol] + Phosphate [cytosol]
   Genes: k141_1052_2 or k141_1320_134 or k141_559_10 or k141_742_3

7. PHEabc
   ATP [cytosol] + H2O [cytosol] + L-Phenylalanine [extracellular space] → ADP [cytosol] + H+ [cytosol] + L-Phenylalanine [cytosol] + Phosphate [cytosol]
   Genes: k141_1592_134 or k141_239_2 or k141_606_110 or k141_606_111

8. PPATabc
   ATP [cytosol] + H2O [cytosol] + Phosphonate [extracellular space] → ADP [cytosol] + H+ [cytosol] + Phosphate [cytosol] + Phosphonate [cytosol]
   Genes: k141_925_30 or k141_925_31

9. Raffinose transport via ABC system (import)
   ATP [cytosol] + H2O [cytosol] + Raffinose [extracellular space] → ADP [cytosol] + H+ [cytosol] + Phosphate [cytosol] + Raffinose [cytosol]
   Genes: k141_925_115 and k141_925_116 and k141_925_117

10. L-serine transport via ABC system
   ATP [cytosol] + H2O [cytosol] + L-Serine [extracellular space] → ADP [cytosol] + H+ [cytosol] + Phosphate [cytosol] + L-Serine [cytosol]
   Genes: k141_1592_134 or k141_239_2 or k141_606_110 or k141_606_111

11. L-threonine transport via ABC system
   ATP [cytosol] + H2O [cytosol] + L-Threonine [extracellular space] → ADP [cytosol] + H+ [cytosol] + Phosphate [cytosol] + L-Threonine [cytosol]
   Genes: k141_1592_134 or k141_239_2 or k141_606_110 or k141_606_111 or (k141_229_72 and k141_229_73 and k141_229_74 and k141_229_75)

12. TRPabc
   ATP [cytosol] + H2O [cytosol] + L-Tryptophan [extracellular space] → ADP [cytosol] + H+ [cytosol] + Phosphate [cytosol] + L-Tryptophan [cytosol]
   Genes: k141_1592_134 or k141_239_2 or k141_606_110 or k141_606_111

13. TYRabc
   ATP [cytosol] + H2O [cytosol] + L-Tyrosine [extracellular space] → ADP [cytosol] + H+ [cytosol] + Phosphate [cytosol] + L-Tyrosine [cytosol]
   Genes: k141_1592_134 or k141_239_2 or k141_606_110 or k141_606_111

Subsystem: ATP-driven transport